# 2-Oxocarboxylic acid metabolism - Francisella frigiditurris
KEGG pathway frc01210
Organism: Francisella frigiditurris (Prokaryotes > Bacteria > other Gammaproteobacteria > Francisella)
Derived from the reference map by orthology, which does not show that the pathway is active here.
Class: Pathway map

[Valine/isoleucine biosynthesis, pyruvate => valine / 2-oxobutanoate => isoleucine (module M00019, complete in this genome)]
1) Pyruvate => (S)-2-Acetolactate. (S)-2-Acetolactate + CO2 <=> 2 Pyruvate (R00226, EC 2.2.1.6). Catalysed by acetolactate synthase I/II/III large subunit: ilvB (KX01_562); acetolactate synthase I/III small subunit: KX01_563.
2) (S)-2-Acetolactate <=> 3-Hydroxy-3-methyl-2-oxobutanoic acid (R05071, EC 1.1.1.86). Catalysed by ketol-acid reductoisomerase: ilvC (KX01_442).
3) 3-Hydroxy-3-methyl-2-oxobutanoic acid => (R)-2,3-Dihydroxy-3-methylbutanoate. (R)-2,3-Dihydroxy-3-methylbutanoate + NADP+ <=> 3-Hydroxy-3-methyl-2-oxobutanoic acid + NADPH + H+ (R04440, EC 1.1.1.86). Catalysed by ketol-acid reductoisomerase: ilvC.
- Alternative to steps 2-3: (S)-2-Acetolactate => (R)-2,3-Dihydroxy-3-methylbutanoate. (R)-2,3-Dihydroxy-3-methylbutanoate + NADP+ <=> (S)-2-Acetolactate + NADPH + H+ (R04439, EC 1.1.1.86). Catalysed by ketol-acid reductoisomerase: ilvC.
4) (R)-2,3-Dihydroxy-3-methylbutanoate => 3-Methyl-2-oxobutanoic acid. (R)-2,3-Dihydroxy-3-methylbutanoate <=> 3-Methyl-2-oxobutanoic acid + H2O (R04441, EC 4.2.1.9). Catalysed by dihydroxy-acid dehydratase: ilvD (KX01_561).
5) 3-Methyl-2-oxobutanoic acid <=> L-Valine. L-Valine + 2-Oxoglutarate <=> 3-Methyl-2-oxobutanoic acid + L-Glutamate (R01214, EC 2.6.1.42). Catalysed by branched-chain amino acid aminotransferase: ilvE (KX01_957).
6) New starting compound: 2-Oxobutanoate => (S)-2-Aceto-2-hydroxybutanoate. Pyruvate + 2-Oxobutanoate <=> (S)-2-Aceto-2-hydroxybutanoate + CO2 (R08648, EC 2.2.1.6). Catalysed by acetolactate synthase I/II/III large subunit: ilvB; acetolactate synthase I/III small subunit: KX01_563.
7) (S)-2-Aceto-2-hydroxybutanoate <=> (R)-3-Hydroxy-3-methyl-2-oxopentanoate (R05069, EC 1.1.1.86). Catalysed by ketol-acid reductoisomerase: ilvC.
8) (R)-3-Hydroxy-3-methyl-2-oxopentanoate => (R)-2,3-Dihydroxy-3-methylpentanoate. (R)-2,3-Dihydroxy-3-methylpentanoate + NADP+ <=> (R)-3-Hydroxy-3-methyl-2-oxopentanoate + NADPH + H+ (R05068, EC 1.1.1.86). Catalysed by ketol-acid reductoisomerase: ilvC.
9) (R)-2,3-Dihydroxy-3-methylpentanoate => (S)-3-Methyl-2-oxopentanoic acid. (R)-2,3-Dihydroxy-3-methylpentanoate <=> (S)-3-Methyl-2-oxopentanoic acid + H2O (R05070, EC 4.2.1.9). Catalysed by dihydroxy-acid dehydratase: ilvD.
10) (S)-3-Methyl-2-oxopentanoic acid <=> L-Isoleucine. L-Isoleucine + 2-Oxoglutarate <=> (S)-3-Methyl-2-oxopentanoic acid + L-Glutamate (R02199, EC 2.6.1.42). Catalysed by branched-chain amino acid aminotransferase: ilvE.

[Citrate cycle, first carbon oxidation, oxaloacetate => 2-oxoglutarate (module M00010, complete in this genome)]
1) Oxaloacetate + Acetyl-CoA => Citrate. Citrate + CoA <=> Acetyl-CoA + H2O + Oxaloacetate (R00351, EC 2.3.3.1). Catalysed by citrate synthase: gltA (KX01_369).
2) Citrate => Isocitrate. Citrate <=> cis-Aconitate + H2O (R01325, EC 4.2.1.3). Catalysed by aconitate hydratase: acnA (KX01_614). Then: Isocitrate <=> cis-Aconitate + H2O (R01900, EC 4.2.1.3). Catalysed by aconitate hydratase: acnA. Alternatively: Citrate <=> Isocitrate (R01324, EC 4.2.1.3). Catalysed by aconitate hydratase: acnA.
3) Isocitrate => 2-Oxoglutarate. Isocitrate + NADP+ <=> Oxalosuccinate + NADPH + H+ (R01899, EC 1.1.1.42). Catalysed by isocitrate dehydrogenase: KX01_1768. Then: Oxalosuccinate <=> 2-Oxoglutarate + CO2 (R00268, EC 1.1.1.42). Catalysed by isocitrate dehydrogenase: KX01_1768. Alternatively: Isocitrate + NADP+ <=> 2-Oxoglutarate + CO2 + NADPH + H+ (R00267, EC 1.1.1.42). Catalysed by isocitrate dehydrogenase: KX01_1768.

[Leucine biosynthesis, 2-oxoisovalerate => 2-oxoisocaproate (module M00432, complete in this genome)]
1) 3-Methyl-2-oxobutanoic acid + Acetyl-CoA => alpha-Isopropylmalate. alpha-Isopropylmalate + CoA <=> Acetyl-CoA + 3-Methyl-2-oxobutanoic acid + H2O (R01213, EC 2.3.3.13). Catalysed by 2-isopropylmalate synthase: KX01_208, KX01_956.
2) alpha-Isopropylmalate => (2R,3S)-3-Isopropylmalate. alpha-Isopropylmalate <=> 2-Isopropylmaleate + H2O (R03968, EC 4.2.1.33). Catalysed by 3-isopropylmalate/(R)-2-methylmalate dehydratase large subunit: leuC (KX01_955); 3-isopropylmalate/(R)-2-methylmalate dehydratase small subunit: leuD (KX01_954). Then: (2R,3S)-3-Isopropylmalate <=> 2-Isopropylmaleate + H2O (R04001, EC 4.2.1.33). Catalysed by 3-isopropylmalate/(R)-2-methylmalate dehydratase large subunit: leuC; 3-isopropylmalate/(R)-2-methylmalate dehydratase small subunit: leuD.
3) (2R,3S)-3-Isopropylmalate => 4-Methyl-2-oxopentanoate. (2R,3S)-3-Isopropylmalate + NAD+ <=> (2S)-2-Isopropyl-3-oxosuccinate + NADH + H+ (R04426, EC 1.1.1.85). Catalysed by 3-isopropylmalate dehydrogenase: leuB (KX01_953). Then: 4-Methyl-2-oxopentanoate + CO2 <=> (2S)-2-Isopropyl-3-oxosuccinate (R01652). Non-enzymatic.

[Ornithine biosynthesis, glutamate => ornithine (module M00028, partly present)]
1) L-Glutamate => N-Acetyl-L-glutamate. Acetyl-CoA + L-Glutamate <=> CoA + N-Acetyl-L-glutamate (R00259, EC 2.3.1.1). Catalysed by glutamate N-acetyltransferase / amino-acid N-acetyltransferase: argJ (KX01_1004).
2) N-Acetyl-L-glutamate => N-Acetyl-L-glutamate 5-phosphate. ATP + N-Acetyl-L-glutamate <=> ADP + N-Acetyl-L-glutamate 5-phosphate (R02649, EC 2.7.2.8). Catalysed by acetylglutamate kinase: argB (KX01_1005).
3) N-Acetyl-L-glutamate 5-phosphate => N-Acetyl-L-glutamate 5-semialdehyde. N-Acetyl-L-glutamate 5-semialdehyde + Orthophosphate + NADP+ <=> N-Acetyl-L-glutamate 5-phosphate + NADPH + H+ (R03443, EC 1.2.1.38). Catalysed by N-acetyl-gamma-glutamyl-phosphate reductase: argC (KX01_1003).
4) N-Acetyl-L-glutamate 5-semialdehyde => N-Acetylornithine. Reaction R02283. No gene is listed for this step.
5) N-Acetylornithine => L-Ornithine. N-Acetylornithine + L-Glutamate <=> L-Ornithine + N-Acetyl-L-glutamate (R02282, EC 2.3.1.35). Catalysed by glutamate N-acetyltransferase / amino-acid N-acetyltransferase: argJ.

[Isoleucine biosynthesis, pyruvate => 2-oxobutanoate (module M00535, partly present)]
1) Pyruvate => (R)-2-Methylmalate. Reaction R07399. No gene is listed for this step.
2) (R)-2-Methylmalate => 2-Methylmaleate. (R)-2-Methylmalate <=> 2-Methylmaleate + H2O (R03896, EC 4.2.1.35). Catalysed by 3-isopropylmalate/(R)-2-methylmalate dehydratase large subunit: leuC; 3-isopropylmalate/(R)-2-methylmalate dehydratase small subunit: leuD.
3) 2-Methylmaleate => D-erythro-3-Methylmalate. 2-Methylmaleate + H2O <=> D-erythro-3-Methylmalate (R03898, EC 4.2.1.35). Catalysed by 3-isopropylmalate/(R)-2-methylmalate dehydratase large subunit: leuC; 3-isopropylmalate/(R)-2-methylmalate dehydratase small subunit: leuD.
4) D-erythro-3-Methylmalate => 2-Oxobutanoate. 2-Oxobutanoate + CO2 + NADH + H+ <=> D-erythro-3-Methylmalate + NAD+ (R00994, EC 1.1.1.85). Catalysed by 3-isopropylmalate dehydrogenase: leuB.

[Further reactions]
- L-Aspartate => 4-Phospho-L-aspartate. ATP + L-Aspartate <=> ADP + 4-Phospho-L-aspartate (R00480, EC 2.7.2.4). Catalysed by aspartate kinase: KX01_1634.
- 4-Phospho-L-aspartate => L-Aspartate 4-semialdehyde. L-Aspartate 4-semialdehyde + Orthophosphate + NADP+ <=> 4-Phospho-L-aspartate + NADPH + H+ (R02291, EC 1.2.1.11). Catalysed by aspartate-semialdehyde dehydrogenase: asd (KX01_226).
- Links 2-Oxoglutarate + L-Phenylalanine and L-Glutamate + Phenylpyruvate. L-Phenylalanine + 2-Oxoglutarate <=> Phenylpyruvate + L-Glutamate (R00694, EC 2.6.1.1). Catalysed by aspartate aminotransferase: KX01_1135, KX01_1629, KX01_50.
- Links 2-Oxoglutarate + L-Tyrosine and L-Glutamate + 3-(4-Hydroxyphenyl)pyruvate. L-Tyrosine + 2-Oxoglutarate <=> 3-(4-Hydroxyphenyl)pyruvate + L-Glutamate (R00734, EC 2.6.1.1). Catalysed by aspartate aminotransferase: KX01_1135, KX01_1629, KX01_50.
- 2-Oxoglutarate => Succinyl-CoA. 2-Oxoglutarate + CoA + NAD+ <=> Succinyl-CoA + CO2 + NADH + H+ (R08549, EC 1.2.1.105). Catalysed by 2-oxoglutarate dehydrogenase E1 component: sucA (KX01_364); dihydrolipoyl dehydrogenase: lpdA (KX01_779); 2-oxoglutarate dehydrogenase E2 component (dihydrolipoamide succinyltransferase): sucB (KX01_363).
- 2-Oxoadipate => Glutaryl-CoA. 2-Oxoadipate + CoA + NAD+ <=> Glutaryl-CoA + CO2 + NADH + H+ (R01933, EC 1.2.1.-). Catalysed by dihydrolipoyl dehydrogenase: lpdA; 2-oxoglutarate dehydrogenase E2 component (dihydrolipoamide succinyltransferase): sucB.
- Pyruvate => Acetyl-CoA. Pyruvate + CoA + NAD+ <=> Acetyl-CoA + CO2 + NADH + H+ (R00209, EC 1.2.1.104). Catalysed by pyruvate dehydrogenase E1 component: aceE (KX01_777); dihydrolipoyl dehydrogenase: lpdA; pyruvate dehydrogenase E2 component (dihydrolipoyllysine-residue acetyltransferase): aceF (KX01_778).
- (S)-2-Acetolactate => (R)-Acetoin. (S)-2-Acetolactate <=> (R)-Acetoin + CO2 (R02948, EC 4.1.1.5). Catalysed by acetolactate decarboxylase: budA (KX01_1611).
- 3-Methyl-2-oxobutanoic acid => 2-Methylpropanoyl-CoA. 3-Methyl-2-oxobutanoic acid + CoA + NAD+ <=> 2-Methylpropanoyl-CoA + CO2 + NADH + H+ (R01210, EC 1.2.1.25). Catalysed by dihydrolipoyl dehydrogenase: lpdA.
- 2-Oxobutanoate <=> (S)-2-Aminobutanoate. (S)-2-Aminobutanoate + 2-Oxoglutarate <=> 2-Oxobutanoate + L-Glutamate (R10991, EC 2.6.1.42). Catalysed by branched-chain amino acid aminotransferase: ilvE.
- (S)-3-Methyl-2-oxopentanoic acid => (S)-2-Methylbutanoyl-CoA. (S)-3-Methyl-2-oxopentanoic acid + CoA + NAD+ <=> (S)-2-Methylbutanoyl-CoA + CO2 + NADH + H+ (R03171, EC 1.2.1.25). Catalysed by dihydrolipoyl dehydrogenase: lpdA.
- Oxaloacetate <=> L-Aspartate. L-Aspartate + 2-Oxoglutarate <=> Oxaloacetate + L-Glutamate (R00355, EC 2.6.1.1). Catalysed by aspartate aminotransferase: KX01_1135, KX01_1629, KX01_50.
- alpha-Isopropylmalate => (2R,3S)-3-Isopropylmalate. (2R,3S)-3-Isopropylmalate <=> alpha-Isopropylmalate (R10170, EC 4.2.1.33). Catalysed by 3-isopropylmalate/(R)-2-methylmalate dehydratase large subunit: leuC; 3-isopropylmalate/(R)-2-methylmalate dehydratase small subunit: leuD.
- (2R,3S)-3-Isopropylmalate => 4-Methyl-2-oxopentanoate. (2R,3S)-3-Isopropylmalate + NAD+ <=> 4-Methyl-2-oxopentanoate + CO2 + NADH + H+ (R10052, EC 1.1.1.85). Catalysed by 3-isopropylmalate dehydrogenase: leuB.
- 4-Methyl-2-oxopentanoate <=> L-Leucine. L-Leucine + 2-Oxoglutarate <=> 4-Methyl-2-oxopentanoate + L-Glutamate (R01090, EC 2.6.1.42). Catalysed by branched-chain amino acid aminotransferase: ilvE.
- 4-Methyl-2-oxopentanoate => 3-Methylbutanoyl-CoA. 4-Methyl-2-oxopentanoate + CoA + NAD+ <=> 3-Methylbutanoyl-CoA + CO2 + NADH + H+ (R01651, EC 1.2.1.25). Catalysed by dihydrolipoyl dehydrogenase: lpdA.
- 2-(2'-Methylthio)ethylmalic acid <=> 3-(2'-Methylthio)ethylmalic acid (R08620, EC 4.2.1.170). Catalysed by 3-isopropylmalate/(R)-2-methylmalate dehydratase large subunit: leuC.
- Links 2-Oxo-5-methylthiopentanoic acid and Homomethionine. 2-Oxo-5-methylthiopentanoic acid + L-Amino acid <=> Homomethionine + 2-Oxo acid (R08622, EC 2.6.1.-). Catalysed by branched-chain amino acid aminotransferase: ilvE.
- 2-(3'-Methylthio)propylmalic acid <=> 3-(3'-Methylthio)propylmalic acid (R08624, EC 4.2.1.170). Catalysed by 3-isopropylmalate/(R)-2-methylmalate dehydratase large subunit: leuC.
- Links 2-Oxo-6-methylthiohexanoic acid and Dihomomethionine. 2-Oxo-6-methylthiohexanoic acid + L-Amino acid <=> Dihomomethionine + 2-Oxo acid (R08626, EC 2.6.1.-). Catalysed by branched-chain amino acid aminotransferase: ilvE.
- 2-(4'-Methylthio)butylmalic acid <=> 3-(4'-Methylthio)butylmalic acid (R08628, EC 4.2.1.170). Catalysed by 3-isopropylmalate/(R)-2-methylmalate dehydratase large subunit: leuC.
- 2-(5'-Methylthio)pentylmalic acid <=> 3-(5'-Methylthio)pentylmalic acid (R08634, EC 4.2.1.170). Catalysed by 3-isopropylmalate/(R)-2-methylmalate dehydratase large subunit: leuC.
- 2-(6'-Methylthio)hexylmalic acid <=> 3-(6'-Methylthio)hexylmalic acid (R08641, EC 4.2.1.170). Catalysed by 3-isopropylmalate/(R)-2-methylmalate dehydratase large subunit: leuC.
- 2-(7'-Methylthio)heptylmalic acid <=> 3-(7'-Methylthio)heptylmalic acid (R08645, EC 4.2.1.170). Catalysed by 3-isopropylmalate/(R)-2-methylmalate dehydratase large subunit: leuC.

[Modules complete in this genome]
- Valine/isoleucine biosynthesis, pyruvate => valine / 2-oxobutanoate => isoleucine (M00019)
- Citrate cycle, first carbon oxidation, oxaloacetate => 2-oxoglutarate (M00010)
- Citrate cycle, second carbon oxidation, 2-oxoglutarate => oxaloacetate (M00011)
- Leucine biosynthesis, 2-oxoisovalerate => 2-oxoisocaproate (M00432)
- Pyruvate oxidation, pyruvate => acetyl-CoA (M00307)
